A KEGG organism pathway
Organism: Pseudomonas sp. NS1(2017) (Prokaryotes > Bacteria > other Gammaproteobacteria > Pseudomonas)
The steps and any description are KEGG's general ones. This genome's genes are matched to them by orthology.
Only part of this genome's gene assignments is listed here.

[Interactions and regulation (reference wiring, genes placed by orthology)]
- CI807_30890 [MMAB] activates Cob(II)alamin by binding.

[Genes]
- CI807_20080: methionine synthase [K00548; EC 2.1.1.13]
- CI807_30890: ATP:cob(I)alamin adenosyltransferase [K00798; EC 2.5.1.17]

This pathway is Cobalamin transport and metabolism - Pseudomonas sp. NS1(2017).
KEGG pathway psns04980
Class: Organismal Systems > Digestive system
